Vitamin B6 metabolism in Escherichia coli AA86
Subsystem of AGORA2 Escherichia coli AA86, a genome-scale metabolic model of Escherichia coli AA86, version 2.01. It holds 15 reactions and 22 genes.

1. Erythrose 4-phosphate dehydrogenase (E4PD), EC 1.2.1.72
   D-Erythrose 4-phosphate + H2O + NAD+ ⇌ 4-Phospho-D-erythronate + 2 H+ + NADH  (cytosol)
   Genes: 1004153.3.1569.peg

2. Erythronate 4-phosphate (4per) dehydrogenase (PERD), EC 1.1.1.290
   4-Phospho-D-erythronate + NAD+ ⇌ H+ + NADH + 2-Oxo-3-hydroxy-4-phosphobutanoate  (cytosol)
   Genes: 1004153.3.2514_3.peg or 1004153.3.3016_4.peg

3. O-Phospho-4-hydroxy-L-threonine:2-oxoglutarate aminotransferase (OHPBAT), EC 2.6.1.52
   L-glutamate + 2-Oxo-3-hydroxy-4-phosphobutanoate ⇌ 2-Oxoglutarate + O-Phospho-4-hydroxy-L-threonine  (cytosol)
   Genes: 1004153.3.991.peg

4. 4-Hydroxy-L-threonine synthase (4HTHRS), EC 4.2.3.1
   H2O + O-Phospho-4-hydroxy-L-threonine → 4-Hydroxy-L-threonine + phosphate  (cytosol)
   Genes: WP_000781089.1 or ECAA86_RS21035

5. NAD-dependent threonine 4-phosphate dehydrogenase (PHTHRDH), EC 1.1.1.262
   NAD+ + O-Phospho-4-hydroxy-L-threonine ⇌ 2-Amino-3-oxo-4-phosphonooxybutyrate + H+ + NADH  (cytosol)
   Genes: 1004153.3.178_6.peg or 1004153.3.732_7.peg

6. 4-hydroxythreonine-4-phosphate dehydrogenase (AMOPBHL), EC 1.1.1.262
   2-Amino-3-oxo-4-phosphonooxybutyrate + H+ → 3-Amino-2-oxopropyl phosphate + CO2  (cytosol)
   Genes: WP_001059577.1 or ECAA86_RS18250 or ECAA86_RS0121705

7. pyridoxine 5-phosphate synthase (PDX5PSYN), EC 2.6.99.2
   3-Amino-2-oxopropyl phosphate + 1-deoxy-D-xylulose 5-phosphate → 2 H2O + H+ + Pyridoxine 5-phosphate + phosphate  (cytosol)
   Genes: 1004153.3.2721.peg

8. Pyridoxine 5-Phosphate Oxidase (PDX5PO), EC 1.4.3.5
   O2 + Pyridoxine 5-phosphate → Hydrogen peroxide + Pyridoxal 5-phosphate  (cytosol)
   Genes: 1004153.3.1793.peg

9. Pyridoxal 5-Phosphate Phosphatase (PYDXPP), EC 3.1.3.74
   H2O + Pyridoxal 5-phosphate → phosphate + Pyridoxal  (cytosol)
   Genes: 1004153.3.805_16.peg

10. Pyridoxal Kinase (PYDXK), EC 2.7.1.35
   ATP + Pyridoxal → ADP + H+ + Pyridoxal 5-phosphate  (cytosol)
   Genes: 1004153.3.1791_11.peg or 1004153.3.2596_11.peg

11. pyridoxine 5-phosphate oxidase (anaerboic (PDX5PO2), EC 1.4.3.5
   NAD+ + Pyridoxine 5-phosphate → H+ + NADH + Pyridoxal 5-phosphate  (cytosol)

12. 4-(phosphonooxy)threonine:NAD oxidoreductase (POTOR)
   NAD+ + O-Phospho-4-hydroxy-L-threonine ⇌ 3-Amino-2-oxopropyl phosphate + CO2 + NADH  (cytosol)
   Genes: ECAA86_RS18250 or WP_001059577.1 or ECAA86_RS0121705

13. Pyridoxamine Kinase (PYDAMK), EC 2.7.1.35
   ATP + Pyridoxamine → ADP + H+ + Pyridoxamine 5-phosphate  (cytosol)
   Genes: (ECAA86_RS10015 or WP_001385364.1 or ECAA86_RS13655) or (WP_000241659.1 or ECAA86_RS21040)

14. Pyridoxamine 5-Phosphate Oxidase (PYAM5POr), EC 1.4.3.5
   H2O + O2 + Pyridoxamine 5-phosphate → Hydrogen peroxide + Ammonium + Pyridoxal 5-phosphate  (cytosol)
   Genes: ECAA86_RS13645

15. Pyridoxine Kinase (PYDXNK), EC 2.7.1.35
   ATP + Pyridoxine → ADP + H+ + Pyridoxine 5-phosphate  (cytosol)
   Genes: (ECAA86_RS13655 or ECAA86_RS10015 or WP_001385364.1) or (WP_000241659.1 or ECAA86_RS21040)

Genes: WP_000781089.1, ECAA86_RS21035, WP_001059577.1, ECAA86_RS18250, ECAA86_RS0121705, 1004153.3.1569.peg, 1004153.3.991.peg, 1004153.3.1793.peg, 1004153.3.2721.peg, 1004153.3.2514_3.peg, 1004153.3.3016_4.peg, 1004153.3.178_6.peg, 1004153.3.732_7.peg, ECAA86_RS13645, ECAA86_RS10015, WP_001385364.1, ECAA86_RS13655, WP_000241659.1, ECAA86_RS21040, 1004153.3.1791_11.peg, 1004153.3.2596_11.peg, 1004153.3.805_16.peg